N10-formyl-tetrahydrofolate biosynthesis in an organism or community that the file does not name
Subsystem of SRR22360830_bin.16 (ParkinsonLab/Chicken_microbiome), a genome-scale metabolic model of an organism or community that the file does not name. It holds 6 reactions and 3 genes.

1. 5-Methyltetrahydrofolate:L-homocysteine S-methyltransferase (rxn00693_c0), EC 2.1.1.13
   Homocysteine + 5-Methyltetrahydrofolate => Tetrahydrofolate + L-Methionine  (cytosol)
   Genes: k141_2941_4787_6406
   KEGG R00946; MetaNetX MNXR101481

2. 5,10-Methylenetetrahydrofolate:glycine hydroxymethyltransferase (rxn00692_c0), EC 2.1.2.1
   H2O + Glycine + 5-10-Methylenetetrahydrofolate <=> L-Serine + Tetrahydrofolate  (cytosol)
   Genes: k141_26345_8_688
   KEGG R00945; MetaNetX MNXR100142

3. 5,10-methylenetetrahydromethanopterin:glycine hydroxymethyltransferase (rxn15964_c0), EC 2.1.2.1
   L-Serine + H4MPT => H2O + Glycine + 5,10-Methylenetetrahydromethanopterin  (cytosol)
   Genes: k141_26345_8_688 Closed in the default model.

4. 5,10-methylenetetrahydrofolate:NADP+ oxidoreductase (rxn00907_c0), EC 1.5.1.5
   NADP + 5-10-Methylenetetrahydrofolate <=> NADPH + 5-10-Methenyltetrahydrofolate  (cytosol)
   Genes: k141_48574_903_1748
   KEGG R01220; MetaNetX MNXR101749

5. 5,10-Methenyltetrahydrofolate 5-hydrolase(decyclizing) (rxn01211_c0), EC 3.5.4.9
   H2O + 5-10-Methenyltetrahydrofolate <=> H+ + 10-Formyltetrahydrofolate  (cytosol)
   Genes: k141_48574_903_1748
   KEGG R01655; MetaNetX MNXR101748

6. 5-methyltetrahydropteroyltri-L-glutamate:L-selenohomocysteine Se-methyltransferase (rxn16206_c0), EC 2.1.1.13
   5-Methyltetrahydropteroyltri-L-glutamate + Selenohomocysteine <=> Tetrahydropteroyltri-L-glutamate + Selenomethionine  (cytosol)
   Genes: k141_2941_4787_6406

Genes: k141_26345_8_688, k141_2941_4787_6406, k141_48574_903_1748